output_pathwaytools_HS (PaulineGHG/aucomana): ubiquinol-10 biosynthesis (prokaryotic)
Organism: an organism or community that the file does not name
3 reactions and 3 genes.

reaction | equation | compartment | EC | gene rule | PMID
4-hydroxybenzoate polyprenyl transferase | all-trans-decaprenyl diphosphate + 4-Hydroxybenzoate → 4-hydroxy-3-decaprenylbenzoate + diphosphate | cytosol | - | EcHS_A4280 | -
2-polyprenylphenol 6-hydroxylase | 2-decaprenylphenol + dioxygen + NADPH + H+ → 3-(all-trans-decaprenyl)benzene-1,2-diol + H2O + NADP+ | cytosol | - | EcHS_A4059 | -
3-demethylubiquinone-9 3-O-methyltransferase | S-adenosyl-L-methionine + 3-demethylubiquinol-10 → H+ + ubiquinol-10 + S-adenosyl-L-homocysteine | cytosol | - | EcHS_A2372 | -

Genes: EcHS_A4280, EcHS_A4059, EcHS_A2372